ecoli_k12_genome (kshitijtandon/fisabio-gapseq-workshop): muropeptide degradation
Organism: an organism or community that the file does not name
17 reactions and 3 genes.

reaction | equation | compartment | EC | gene rule | PMID
L-cysteinylglycine dipeptidase | H2O + Cys-Gly -> Glycine + L-Cysteine | cytosol | 3.4.11.1, 3.4.1.1 | NP_414772.1 or NP_418681.1 | -
Nalpha-(beta-alanyl)-L-histidine hydrolase | H2O + Carnosine <-> beta-Alanine + L-Histidine | cytosol | 3.4.13.18 | NP_414772.1 | -
alpha-Aminobutyryl histidine hydrolase | H2O + Homocarnosine <-> GABA + L-Histidine | cytosol | 3.4.13.18 | NP_414772.1 | -
L-alanyl-gamma-L-glutamate peptidase | H2O + L-alanine-L-glutamate <-> L-Glutamate + L-Alanine | cytosol | 3.4.13.18 | NP_414772.1 | -
murein L,D-carboxypeptidase (murein5px4p) (periplasm) | H2O + two disacharide linked murein units, pentapeptide crosslinked tetrapeptide (A2pm->D-ala) (middle of chain) <-> Ala-Ala + two disacharide linked murein units, tripeptide crosslinked tetrapeptide (A2pm->D-ala) (middle of chain) | cytosol | 3.4.17.13 | NP_415710.1 | -
murein L,D-carboxypeptidase (murein5p5p) (periplasm) | H2O + two linked disacharide pentapeptide murein units (uncrosslinked, middle of chain) <-> Ala-Ala + two linked disacharide pentapeptide and tripeptide murein units (uncrosslinked, middle of chain) | cytosol | 3.4.17.13 | NP_415710.1 | -
murein L,D-carboxypeptidase (murein4p4p) (periplasm) | H2O + two linked disacharide tetrapeptide murein units (uncrosslinked, middle of chain) <-> D-Alanine + two linked disacharide tetrapeptide and tripeptide murein units (uncrosslinked, middle of chain) | cytosol | 3.4.17.13 | NP_415710.1 | -
murein L,D-carboxypeptidase (murein4p3p) (periplasm) | H2O + two linked disacharide tetrapeptide and tripeptide murein units (uncrosslinked, middle of chain) <-> D-Alanine + two linked disacharide tripeptide murein units (uncrosslinked, middle of chain) | cytosol | 3.4.17.13 | NP_415710.1 | -
murein L,D-carboxypeptidase (murein5px3p) (periplasm) | H2O + two disacharide linked murein units, pentapeptide corsslinked tripeptide (A2pm->A2pm) (middle of chain) -> Ala-Ala + two disacharide linked murein units, tripeptide crosslinked tripeptide (A2pm->A2pm) (middle of chain) | cytosol | 3.4.17.13 | NP_415710.1 | -
aminopeptidase | H2O + ala-L-asp-L -> L-Alanine + L-Aspartate | cytosol | 3.4.13.18 | NP_414772.1 | -
aminopeptidase | H2O + Gly-Met -> L-Methionine + Glycine | cytosol | 3.4.13.18 | NP_414772.1 | -
aminopeptidase | H2O + gly-asp-L -> L-Aspartate + Glycine | cytosol | 3.4.13.18 | NP_414772.1 | -
aminopeptidase | H2O + Ala-Gln -> L-Glutamine + L-Alanine | cytosol | 3.4.13.18 | NP_414772.1 | -
aminopeptidase | H2O + L-alanylglycine -> L-Alanine + Glycine | cytosol | 3.4.13.18 | NP_414772.1 | -
aminopeptidase | H2O + Ala-His -> L-Alanine + L-Histidine | cytosol | 3.4.13.18 | NP_414772.1 | -
aminopeptidase | H2O + Ala-Leu -> L-Alanine + L-Leucine | cytosol | 3.4.13.18 | NP_414772.1 | -
aminopeptidase | H2O + Gly-Gln -> L-Glutamine + Glycine | cytosol | 3.4.13.18 | NP_414772.1 | -

Genes: NP_414772.1, NP_418681.1, NP_415710.1